Primary bile acid biosynthesis in an organism or community that the file does not name
Subsystem of Lactobacillus_SEED_model (itsamit/BovineGut), a genome-scale metabolic model of an organism or community that the file does not name. It holds 6 reactions and 3 genes.
The model file names no subsystems; reactions are grouped by the subsystem or pathway that their identifiers have in BiGG, VMH, KEGG or MetaCyc, so a group may be only a fragment of its pathway.

reaction | equation | compartment | EC | gene rule | PMID
chenodeoxycholoyltaurine amidohydrolase | H2O + Taurochenodeoxycholate <=> Taurine + Chenodiol | cytosol_0 | 3.5.1.24, 3.5.1.74 | fig|6666666.1104740.peg.1193 or fig|6666666.1104740.peg.1235 | -
Taurocholate amidohydrolase | H2O + Taurocholate <=> Taurine + Cholate | cytosol_0 | 3.5.1.24 | fig|6666666.1104740.peg.1235 or fig|6666666.1104740.peg.1193 | -
Glycocholate amidohydrolase | H2O + Glycocholate <=> Glycine + Cholate | cytosol_0 | 3.5.1.24 | fig|6666666.1104740.peg.1193 or fig|6666666.1104740.peg.1235 | -
Glycochenodeoxycholate amidohydrolase | H2O + Glycochenodeoxycholate <=> Glycine + Chenodiol | cytosol_0 | 3.5.1.24 | fig|6666666.1104740.peg.1193 or fig|6666666.1104740.peg.1235 | -
3alpha 7alpha 12alpha trihydroxy 5beta cholanoyl CoA propanoyl CoA C acyltransferase | Propionyl-CoA + Choloyl-CoA <=> CoA + 3alpha,7alpha,12alpha-Trihydroxy-5beta-24-oxocholestanoyl-CoA | cytosol_0 | 2.3.1.176 | fig|6666666.1104740.peg.67 | -
Propanoyl-CoA:acetyl-CoA C-acyltransferase | Propionyl-CoA + Chenodeoxycholoyl-CoA <=> CoA + 3alpha,7alpha-Dihydroxy-5beta-24-oxocholestanoyl-CoA | cytosol_0 | 2.3.1.176 | fig|6666666.1104740.peg.67 | -

Genes: fig|6666666.1104740.peg.1193, fig|6666666.1104740.peg.1235, fig|6666666.1104740.peg.67